Ubiquinone and other terpenoid-quinone biosynthesis - Brucella melitensis NI
KEGG pathway bmw00130
Organism: Brucella melitensis NI (Prokaryotes > Bacteria > Alphaproteobacteria > Brucella)
Projected from a reference pathway through KEGG orthologs, so not all of it need apply to this organism.
Class: Metabolism > Metabolism of cofactors and vitamins

Ubiquinone (UQ), also called coenzyme Q, and plastoquinone (PQ) are electron carriers in oxidative phosphorylation and photosynthesis, respectively. The quinoid nucleus of ubiquinone is derived from the shikimate pathway; 4-hydroxybenzoate is directly formed from chorismate in bacteria, while it can be formed from either chorismate or tyrosine in yeast. The following biosynthesis of terpenoid moiety involves reactions of prenylation, decarboxylation, and three hydroxylations alternating with three methylations. The order of these reactions are somewhat different between bacteria and yeast. Phylloquinone (vitamin K1), menaquinone (vitamin K2), and tocopherol (vitamin E) are fat-soluble vitamins. Phylloquinone is a compound present in all photosynthetic plants serving as a cofactor for photosystem I-mediated electron transport. Menaquinone is an obligatory component of the electron-transfer pathway in bacteria.

[Ubiquinone biosynthesis, prokaryotes, chorismate (+ polyprenyl-PP) => ubiquinol (module M00117, partly present)]
1. Chorismate <=> 4-Hydroxybenzoate. Reaction R01302. No gene is listed for this step.
2. 4-Hydroxybenzoate + all-trans-Polyprenyl diphosphate => 4-Hydroxy-3-polyprenylbenzoate. all-trans-Polyprenyl diphosphate + 4-Hydroxybenzoate <=> 4-Hydroxy-3-polyprenylbenzoate + Diphosphate (R05000, EC 2.5.1.39). Catalysed by 4-hydroxybenzoate polyprenyltransferase: BMNI_I0430.
3. 4-Hydroxy-3-polyprenylbenzoate => 2-Polyprenylphenol. 2-Polyprenylphenol + CO2 <=> 4-Hydroxy-3-polyprenylbenzoate (R04985, EC 4.1.1.98). Catalysed by 4-hydroxy-3-polyprenylbenzoate decarboxylase: BMNI_II0280; flavin prenyltransferase: BMNI_II0281.
4. 2-Polyprenylphenol => 2-Polyprenyl-6-hydroxyphenol. Reaction R08768. No gene is listed for this step.
5. 2-Polyprenyl-6-hydroxyphenol => 2-Polyprenyl-6-methoxyphenol. 2-Polyprenyl-6-hydroxyphenol + S-Adenosyl-L-methionine <=> 2-Polyprenyl-6-methoxyphenol + S-Adenosyl-L-homocysteine (R08769, EC 2.1.1.222). Catalysed by 2-polyprenyl-6-hydroxyphenyl methylase / 3-demethylubiquinone-9 3-methyltransferase: BMNI_I1782.
6. 2-Polyprenyl-6-methoxyphenol => 2-Methoxy-6-all-trans-polyprenyl-1,4-benzoquinol. 2-Polyprenyl-6-methoxyphenol + Oxygen <=> 2-Methoxy-6-all-trans-polyprenyl-1,4-benzoquinol + H2O (R12658, EC 1.14.13.-). Catalysed by 2-octaprenyl-6-methoxyphenol hydroxylase: BMNI_II0539, BMNI_I1805.
7. 2-Methoxy-6-all-trans-polyprenyl-1,4-benzoquinol => 5-Methoxy-2-methyl-3-(all-trans-polyprenyl)benzene-1,4-diol. S-Adenosyl-L-methionine + 2-Methoxy-6-all-trans-polyprenyl-1,4-benzoquinol <=> S-Adenosyl-L-homocysteine + 5-Methoxy-2-methyl-3-(all-trans-polyprenyl)benzene-1,4-diol (R09737, EC 2.1.1.201). Catalysed by demethylmenaquinone methyltransferase / 2-methoxy-6-polyprenyl-1,4-benzoquinol methylase: BMNI_II1009.
8. 5-Methoxy-2-methyl-3-(all-trans-polyprenyl)benzene-1,4-diol => 3-Demethylubiquinol. Reaction R12067. No gene is listed for this step.
9. 3-Demethylubiquinol => Ubiquinol. S-Adenosyl-L-methionine + 3-Demethylubiquinol <=> S-Adenosyl-L-homocysteine + Ubiquinol (R12657, EC 2.1.1.64). Catalysed by 2-polyprenyl-6-hydroxyphenyl methylase / 3-demethylubiquinone-9 3-methyltransferase: BMNI_I1782.

[Further reactions]
  Chorismate <=> Isochorismate (R01717, EC 5.4.4.2). Catalysed by isochorismate synthase: BMNI_II0016.
  Demethylmenaquinol => Menaquinol. Demethylmenaquinol + S-Adenosyl-L-methionine <=> Menaquinol + S-Adenosyl-L-homocysteine (R09736, EC 2.1.1.163). Catalysed by demethylmenaquinone methyltransferase / 2-methoxy-6-polyprenyl-1,4-benzoquinol methylase: BMNI_II1009.
  Phylloquinone => Phylloquinol. Phylloquinone + NADH + H+ <=> Phylloquinol + NAD+ (R03816, EC 1.6.5.2). Catalysed by NAD(P)H dehydrogenase (quinone): BMNI_I1023.
  Menaquinone => Menaquinol. Menaquinone + H+ + NADH <=> Menaquinol + NAD+ (R02964, EC 1.6.5.2). Catalysed by NAD(P)H dehydrogenase (quinone): BMNI_I1023.
  2-Polyprenyl-6-methoxyphenol + Oxygen <=> 2-Polyprenyl-6-methoxy-1,4-benzoquinone + H2O (R08773, EC 1.14.13.-). Catalysed by 2-octaprenyl-6-methoxyphenol hydroxylase: BMNI_II0539, BMNI_I1805.
  2-Polyprenyl-6-methoxy-1,4-benzoquinone + S-Adenosyl-L-methionine <=> 2-Polyprenyl-3-methyl-6-methoxy-1,4-benzoquinone + S-Adenosyl-L-homocysteine (R08774). Catalysed by demethylmenaquinone methyltransferase / 2-methoxy-6-polyprenyl-1,4-benzoquinol methylase: BMNI_II1009.

[Compounds on the reference map, across all species]
L-Tyrosine; 4-Hydroxybenzoate; p-Coumaroyl-CoA; Chorismate; Geranyl diphosphate; Geranylgeranyl diphosphate; Ubiquinol; trans-Cinnamate; Homogentisate; 4-Coumarate; Menaquinone; Isochorismate; 3-(4-Hydroxyphenyl)pyruvate; Phylloquinone; alpha-Tocopherol; gamma-Tocopherol; 2-Succinylbenzoate; 4-Hydroxybenzoyl-CoA; 2-Succinylbenzoyl-CoA; Phylloquinol; 1,4-Dihydroxy-2-naphthoate; (R)-3-(4-Hydroxyphenyl)lactate; 4-(beta-D-Glucosyloxy)benzoate; all-trans-Nonaprenyl diphosphate; Phytyl diphosphate; 2-Polyprenylphenol; (1R,6R)-6-Hydroxy-2-succinylcyclohexa-2,4-diene-1-carboxylate; Menaquinol; all-trans-Polyprenyl diphosphate; 4-Hydroxy-3-polyprenylbenzoate; Vitamin K1 epoxide; Spirodilactone; Geranylhydroquinone; 2-Phytyl-1,4-naphthoquinone; delta-Tocopherol; beta-Tocopherol; alpha-Tocotrienol; beta-Tocotrienol; gamma-Tocotrienol; delta-Tocotrienol; 1,4-Dihydroxy-2-naphthoyl-CoA; 2-Methyl-6-phytylquinol; 2,3-Dimethyl-5-phytylquinol; 2-Succinyl-5-enolpyruvyl-6-hydroxy-3-cyclohexene-1-carboxylate; Plastoquinol-9; Futalosine; Dehypoxanthine futalosine; Cyclic dehypoxanthine futalosine; 1,4-Dihydroxy-6-naphthoate; Shikonin; 2-Polyprenyl-6-hydroxyphenol; 2-Polyprenyl-6-methoxyphenol; 3,4-Dihydroxy-5-polyprenylbenzoate; 3-Methoxy-4-hydroxy-5-polyprenylbenzoate; 2-Methyl-6-solanyl-1,4-benzoquinol; Geranyl-hydroxybenzoate; 3''-Hydroxy-geranylhydroquinone; Deoxyshikonin; Dihydroechinofuran; Dihydroshikonofuran; Demethylmenaquinol; 2-Methoxy-6-all-trans-polyprenyl-1,4-benzoquinol; 5-Methoxy-2-methyl-3-(all-trans-polyprenyl)benzene-1,4-diol; 2,3-Epoxymenaquinone; 6-Geranylgeranyl-2-methylbenzene-1,4-diol; 6-Geranylgeranyl-2,3-dimethylbenzene-1,4-diol; 3-[(1-Carboxyvinyl)oxy]benzoate; 6-Amino-6-deoxyfutalosine; Demethylphylloquinol; 3-Demethylubiquinol; 2-Carboxy-1,4-naphthoquinone

[Related pathways]
  Oxidative phosphorylation; Phenylalanine, tyrosine and tryptophan biosynthesis; Terpenoid backbone biosynthesis
